Path2Models BMID000000140635: Selenocompound metabolism
Organism: Clostridium perfringens (strain 13 / Type A)
6 reactions and 8 genes.
The model assigns no subsystems; reactions are grouped by the KEGG pathway of their KEGG reaction, so a group may be only a fragment of its pathway. Arrows are two-way because the pipeline did not curate directions.

reaction | equation | compartment | EC | gene rule | PMID
MNXR15372_i: Hydrogen selenide:NADP+ oxidoreductase | 2 H(+) + 3 H2O + 3 NADP(+) + hydrogen selenide <=> 5 H(+) + selenous acid + 3 NADPH | intracellular | 1.8.1.2, 1.8.1.9 | CPE0783 or CPE2354 or CPE2440 | -
MNXR4805_i: ATP:selenide, water phosphotransferase | H2O + ATP + hydrogen selenide <=> H(+) + selenophosphate + AMP + phosphate | intracellular | 2.7.9.3 | CPE2118 | -
MNXR55909_i: selenophosphate:L-seryl-tRNASec selenium transferase | H(+) + phosphate + L-selenocysteinyl-tRNA(Sec) <=> selenophosphate + L-seryl-tRNA(Sec) | intracellular | 2.9.1.1 | CPE2117 | -
MNXR59708_i: Selenomethionine:tRNAMet ligase (AMP-forming) | diphosphate(3-) + AMP + Sem-tRNA(Met) <=> L-selenomethionine + ATP + tRNA(Met) | intracellular | 6.1.1.10 | CPE2523 or CPE2524 | -
MNXR15847_i: Selenocystathionine L-homocysteine-lyase (deaminating) | 2 H(+) + NH4(+) + pyruvate + selenohomocysteine <=> 2 H(+) + L-selenocystathionine + H2O | intracellular | 4.4.1.8 | CPE0176 | -
MNXR61128_i: methaneselenol:NADP+ oxidoreductase | 2 H2O + 2 NADP(+) + methylselenol <=> 2 H(+) + Methylselenic acid + 2 NADPH | intracellular | 1.8.1.9 | CPE0783 or CPE2354 or CPE2440 | -

Genes: CPE0783, CPE2354, CPE2440, CPE2118, CPE2523, CPE2524, CPE2117, CPE0176